One subsystem of heat_YPD_2 (sysyboom/iCNG99), a genome-scale metabolic model of an organism or community that the file does not name: 16 reactions.
The model file names no subsystems; reactions are grouped by the subsystem or pathway that their identifiers have in BiGG, VMH, KEGG or MetaCyc, so a group may be only a fragment of its pathway.

reaction | equation | compartment | EC | gene rule | PMID
2,3-Dihydroxy-3-methylbutanoate:NADP+ oxidoreductase (isomerizing) | NADPH + H+ + ALCTT -> NADP + 2,3-Dihydroxy-isovalerate | mitochondrion | - | - | -
2,3-Dihydroxy-3-methylbutanoate hydro-lyase | 2,3-Dihydroxy-isovalerate -> H2O + 3-Methyl-2-oxobutanoate | mitochondrion | - | - | -
5,10-Methylenetetrahydrofolate:3-methyl-2-oxobutanoate | H2O + 5-10-Methylenetetrahydrofolate + 3-Methyl-2-oxobutanoate -> Tetrahydrofolate + 2-Dehydropantoate | mitochondrion | - | - | -
(R)-Pantoate:NADP+ 2-oxidoreductase | NADPH + H+ + 2-Dehydropantoate -> NADP + Pantoate | mitochondrion | - | - | -
(R)-Pantoate:NADP+ 2-oxidoreductase | NADPH + H+ + 2-Dehydropantoate -> NADP + Pantoate | cytosol | - | - | -
(R)-Pantoate:NADP+ 2-oxidoreductase | NADPH + H+ + 2-Dehydropantoate -> NADP + Pantoate | ex | - | - | -
ATP:pantothenate 4'-phosphotransferase | Pantetheine + ATP -> Phosphopantetheine + H+ + ADP | cytosol | - | - | -
ATP:pantetheine-4'-phosphate adenylyltransferase | Phosphopantetheine + ATP -> PPi + Dephospho-CoA | cytosol | - | - | -
Dephospho-CoA nucleotidohydrolase | H2O + Dephospho-CoA -> Phosphopantetheine + 2 H+ + AMP | cytosol | - | - | -
ATP:dephospho-CoA 3'-phosphotransferase | Dephospho-CoA + ATP -> H+ + CoA + ADP | cytosol | - | - | -
ATP:pantothenate 4'-phosphotransferase | PAN + ATP -> H+ + 4-phosphopantothenate + ADP | cytosol | - | - | -
(R)-4'-Phosphopantothenate:L-cysteine ligase | L-Cysteine + 4-phosphopantothenate + ATP -> 2 H+ + PPi + AMP + (R)-4'-Phosphopantothenoyl-L-cysteine | cytosol | - | - | -
N-[(R)-4'-Phosphopantothenoyl]-L-cysteine carboxy-lyase | H+ + (R)-4'-Phosphopantothenoyl-L-cysteine -> Phosphopantetheine + CO2 | cytosol | - | - | -
ATP:pantothenate 4'-phosphotransferase | N-Pantothenoylcysteine + ATP -> H+ + ADP + (R)-4'-Phosphopantothenoyl-L-cysteine | cytosol | - | - | -
ATP:pantetheine-4'-phosphate adenylyltransferase | Phosphopantetheine + ATP -> PPi + Dephospho-CoA | nucleus | - | - | -
Dephospho-CoA nucleotidohydrolase | H2O + Dephospho-CoA -> Phosphopantetheine + 2 H+ + AMP | nucleus | - | - | -

Subsystem: Pantothenate and CoA biosynthesis